Biosynthesis of secondary metabolites - Bacillus sp. SD-4 (part 3 of 3)
KEGG pathway basd01110
Organism: Bacillus sp. SD-4 (Prokaryotes > Bacteria > Bacilli > Bacillus)
Projected from a reference pathway through KEGG orthologs, so not all of it need apply to this organism.

Further reactions:
Phosphatidylserine <=> Phosphatidylethanolamine. Phosphatidylserine <=> Phosphatidylethanolamine + CO2 (R02055, EC 4.1.1.65). Catalysed by phosphatidylserine decarboxylase: LCG60_02785.
Phosphatidate <=> CDP-diacylglycerol. CTP + Phosphatidate <=> Diphosphate + CDP-diacylglycerol (R01799, EC 2.7.7.41). Catalysed by phosphatidate cytidylyltransferase: cdsA (LCG60_00205).
Phosphatidate <=> 1-Acyl-sn-glycerol 3-phosphate. Phosphatidate + CoA <=> 1-Acyl-sn-glycerol 3-phosphate + Acyl-CoA (R02241, EC 2.3.1.51). Catalysed by 1-acyl-sn-glycerol-3-phosphate acyltransferase: LCG60_11470, LCG60_23735.
Phosphatidylcholine <=> 1,2-Diacyl-sn-glycerol. Phosphatidylcholine + H2O <=> 1,2-Diacyl-sn-glycerol + Choline phosphate (R01312, EC 3.1.4.3). Catalysed by phospholipase C: plC (LCG60_20395).
1,2-Diacyl-sn-glycerol <=> Phosphatidate. ATP + 1,2-Diacyl-sn-glycerol <=> ADP + Phosphatidate (R02240, EC 2.7.1.107). Catalysed by diacylglycerol kinase (ATP): LCG60_23040.
Phosphatidylethanolamine <=> 1,2-Diacyl-sn-glycerol. Phosphatidylethanolamine + H2O <=> 1,2-Diacyl-sn-glycerol + Ethanolamine phosphate (R02052, EC 3.1.4.3). Catalysed by phospholipase C: plC.
ADP <=> ATP. ATP + NDP <=> ADP + Nucleoside triphosphate (R00331, EC 2.7.4.6). Catalysed by nucleoside-diphosphate kinase: ndk (LCG60_21505).
L-Ornithine <=> L-Glutamate 5-semialdehyde. L-Ornithine + 2-Oxoglutarate <=> L-Glutamate 5-semialdehyde + L-Glutamate (R00667, EC 2.6.1.13). Catalysed by ornithine--oxo-acid transaminase: rocD (LCG60_15550).
L-Glutamate 5-semialdehyde <=> L-Glutamyl 5-phosphate. L-Glutamate 5-semialdehyde + Orthophosphate + NADP+ <=> L-Glutamyl 5-phosphate + NADPH + H+ (R03313, EC 1.2.1.41). Catalysed by glutamate-5-semialdehyde dehydrogenase: proA (LCG60_07955).
N-Acetyl-L-glutamate 5-semialdehyde <=> N-Acetyl-L-glutamate 5-phosphate. N-Acetyl-L-glutamate 5-semialdehyde + Orthophosphate + NADP+ <=> N-Acetyl-L-glutamate 5-phosphate + NADPH + H+ (R03443, EC 1.2.1.38). Catalysed by N-acetyl-gamma-glutamyl-phosphate reductase: argC (LCG60_01775).
S-Adenosylmethioninamine + Putrescine <=> Spermidine. S-Adenosylmethioninamine + Putrescine <=> 5'-Methylthioadenosine + Spermidine (R01920, EC 2.5.1.16). Catalysed by spermidine synthase: speE (LCG60_22185), LCG60_26010.
sn-Glycerol 3-phosphate <=> Glycerone phosphate. sn-Glycerol 3-phosphate + NAD+ <=> Glycerone phosphate + NADH + H+ (R00842, EC 1.1.1.94). Catalysed by glycerol-3-phosphate dehydrogenase (NAD(P)+): gpsA (LCG60_21555).
sn-Glycerol 3-phosphate <=> Glycerone phosphate. sn-Glycerol 3-phosphate + NADP+ <=> Glycerone phosphate + NADPH + H+ (R00844, EC 1.1.1.94). Catalysed by glycerol-3-phosphate dehydrogenase (NAD(P)+): gpsA.
sn-Glycerol 3-phosphate <=> Glycerone phosphate. sn-Glycerol 3-phosphate + FAD <=> Glycerone phosphate + FADH2 (R00848, EC 1.1.5.3). Catalysed by glycerol-3-phosphate dehydrogenase: glpD (LCG60_16085).
sn-Glycerol 3-phosphate <=> 1-Acyl-sn-glycerol 3-phosphate. Acyl phosphate + sn-Glycerol 3-phosphate <=> 1-Acyl-sn-glycerol 3-phosphate + Orthophosphate (R12241, EC 2.3.1.275). Catalysed by acyl phosphate:glycerol-3-phosphate acyltransferase: plsY (LCG60_19660).
D-Ribulose 5-phosphate <=> D-Xylulose 5-phosphate (R01529, EC 5.1.3.1). Catalysed by ribulose-phosphate 3-epimerase: rpe (LCG60_00400).
2-Polyprenyl-6-methoxy-1,4-benzoquinone <=> 2-Polyprenyl-3-methyl-6-methoxy-1,4-benzoquinone. 2-Polyprenyl-6-methoxy-1,4-benzoquinone + S-Adenosyl-L-methionine <=> 2-Polyprenyl-3-methyl-6-methoxy-1,4-benzoquinone + S-Adenosyl-L-homocysteine (R08774). Catalysed by demethylmenaquinone methyltransferase / 2-methoxy-6-polyprenyl-1,4-benzoquinol methylase: menG, LCG60_30525.
D-Fructose 6-phosphate <=> D-Fructose 1,6-bisphosphate. ATP + D-Fructose 6-phosphate <=> ADP + D-Fructose 1,6-bisphosphate (R00756, EC 2.7.1.11). Catalysed by 6-phosphofructokinase 1: pfkA (LCG60_04000).
D-Fructose 1,6-bisphosphate <=> Glycerone phosphate + D-Glyceraldehyde 3-phosphate (R01068, EC 4.1.2.13). Catalysed by fructose-bisphosphate aldolase, class II: LCG60_10255, LCG60_24895.
D-Glyceraldehyde 3-phosphate <=> Glycerone phosphate (R01015, EC 5.3.1.1). Catalysed by triosephosphate isomerase (TIM): tpiA (LCG60_18605).
D-Glyceraldehyde 3-phosphate <=> 3-Phospho-D-glyceroyl phosphate. D-Glyceraldehyde 3-phosphate + Orthophosphate + NAD+ <=> 3-Phospho-D-glyceroyl phosphate + NADH + H+ (R01061, EC 1.2.1.12, 1.2.1.59). Catalysed by glyceraldehyde 3-phosphate dehydrogenase (phosphorylating): gap (LCG60_18615); glyceraldehyde-3-phosphate dehydrogenase (NAD(P)+) (phosphorylating): LCG60_03925.
D-Glyceraldehyde 3-phosphate <=> 3-Phospho-D-glyceroyl phosphate. D-Glyceraldehyde 3-phosphate + Orthophosphate + NADP+ <=> 3-Phospho-D-glyceroyl phosphate + NADPH + H+ (R01063, EC 1.2.1.59). Catalysed by glyceraldehyde-3-phosphate dehydrogenase (NAD(P)+) (phosphorylating): LCG60_03925.
D-Glyceraldehyde 3-phosphate + D-Fructose 6-phosphate <=> D-Erythrose 4-phosphate + D-Xylulose 5-phosphate. D-Fructose 6-phosphate + D-Glyceraldehyde 3-phosphate <=> D-Erythrose 4-phosphate + D-Xylulose 5-phosphate (R01067, EC 2.2.1.1). Catalysed by transketolase: tkt (LCG60_06120), tkt (LCG60_19260).
D-Glyceraldehyde 3-phosphate + Sedoheptulose 7-phosphate <=> D-Xylulose 5-phosphate + D-Ribose 5-phosphate. Sedoheptulose 7-phosphate + D-Glyceraldehyde 3-phosphate <=> D-Ribose 5-phosphate + D-Xylulose 5-phosphate (R01641, EC 2.2.1.1). Catalysed by transketolase: tkt.
D-Ribose 5-phosphate <=> 5-Phospho-alpha-D-ribose 1-diphosphate. ATP + D-Ribose 5-phosphate <=> AMP + 5-Phospho-alpha-D-ribose 1-diphosphate (R01049, EC 2.7.6.1). Catalysed by ribose-phosphate pyrophosphokinase: LCG60_26790.
D-Ribose 5-phosphate <=> D-Ribulose 5-phosphate (R01056, EC 5.3.1.6). Catalysed by ribose 5-phosphate isomerase A: rpiA (LCG60_08885); ribose 5-phosphate isomerase B: rpiB (LCG60_24810).
D-Glyceraldehyde 3-phosphate + Sedoheptulose 7-phosphate <=> D-Erythrose 4-phosphate + D-Fructose 6-phosphate. Sedoheptulose 7-phosphate + D-Glyceraldehyde 3-phosphate <=> D-Erythrose 4-phosphate + D-Fructose 6-phosphate (R08575, EC 2.2.1.2). Catalysed by transaldolase: fsa (LCG60_06130), fsa (LCG60_20425).
D-Fructose 6-phosphate <=> D-Fructose 1,6-bisphosphate. D-Fructose 1,6-bisphosphate + H2O <=> D-Fructose 6-phosphate + Orthophosphate (R00762, EC 3.1.3.11). Catalysed by fructose-1,6-bisphosphatase II: glpX (LCG60_17945), glpX (LCG60_24885).
2-Oxoadipate <=> Glutaryl-CoA. 2-Oxoadipate + CoA + NAD+ <=> Glutaryl-CoA + CO2 + NADH + H+ (R01933, EC 1.2.1.-). Catalysed by dihydrolipoyl dehydrogenase: lpdA; 2-oxoglutarate dehydrogenase E2 component (dihydrolipoamide succinyltransferase): odhB.
Indole <=> L-Tryptophan. L-Serine + Indole <=> L-Tryptophan + H2O (R00674, EC 4.2.1.20). Catalysed by tryptophan synthase alpha chain: trpA; tryptophan synthase beta chain: trpB.
S-Adenosyl-L-methionine <=> S-Adenosylmethioninamine. S-Adenosyl-L-methionine + H+ <=> S-Adenosylmethioninamine + CO2 (R00178, EC 4.1.1.50). Catalysed by S-adenosylmethionine decarboxylase: speH1 (LCG60_03920), speH1 (LCG60_26015).
2,3,4,5-Tetrahydrodipicolinate <=> N-Acetyl-L-2-amino-6-oxopimelate. 2,3,4,5-Tetrahydrodipicolinate + Acetyl-CoA + H2O <=> N-Acetyl-L-2-amino-6-oxopimelate + CoA (R04364, EC 2.3.1.89). Catalysed by tetrahydrodipicolinate N-acetyltransferase: dapD (LCG60_01015).
L-Arginine <=> Urea + L-Ornithine. L-Arginine + H2O <=> L-Ornithine + Urea (R00551, EC 3.5.3.1). Catalysed by arginase: rocF (LCG60_24025).
L-Arginine <=> Agmatine. L-Arginine <=> Agmatine + CO2 (R00566, EC 4.1.1.19). Catalysed by arginine decarboxylase: speA (LCG60_00915).
Agmatine <=> Putrescine. Agmatine + H2O <=> Putrescine + Urea (R01157, EC 3.5.3.11). Catalysed by agmatinase: speB (LCG60_22180).
Prephenate <=> 3-(4-Hydroxyphenyl)pyruvate. Prephenate + NAD+ <=> 3-(4-Hydroxyphenyl)pyruvate + CO2 + NADH + H+ (R01728, EC 1.3.1.12). Catalysed by prephenate dehydrogenase: tyrA (LCG60_08120).
Isocitrate <=> Oxalosuccinate. Isocitrate + NADP+ <=> Oxalosuccinate + NADPH + H+ (R01899, EC 1.1.1.42). Catalysed by isocitrate dehydrogenase: icd (LCG60_03970).
Oxalosuccinate <=> 2-Oxoglutarate. Oxalosuccinate <=> 2-Oxoglutarate + CO2 (R00268, EC 1.1.1.42). Catalysed by isocitrate dehydrogenase: icd.
(S)-Malate <=> Oxaloacetate. (S)-Malate + Quinone <=> Oxaloacetate + Hydroquinone (R00361, EC 1.1.5.4). Catalysed by malate dehydrogenase (quinone): LCG60_08045.
(S)-Malate <=> Fumarate. (S)-Malate <=> Fumarate + H2O (R01082, EC 4.2.1.2). Catalysed by fumarate hydratase, class I: fumA (LCG60_25150); fumarate hydratase, class II: fumC (LCG60_13735).
D-Glucose 1-phosphate <=> alpha-D-Glucose 6-phosphate (R00959, EC 5.4.2.2). Catalysed by phosphoglucomutase: LCG60_17715.
alpha-D-Glucose 6-phosphate <=> beta-D-Glucose 6-phosphate (R02739, EC 5.3.1.9). Catalysed by glucose-6-phosphate isomerase: LCG60_17570.
beta-D-Glucose 6-phosphate <=> D-Glucono-1,5-lactone 6-phosphate. beta-D-Glucose 6-phosphate + NADP+ <=> D-Glucono-1,5-lactone 6-phosphate + NADPH + H+ (R02736, EC 1.1.1.363, 1.1.1.49). Catalysed by glucose-6-phosphate 1-dehydrogenase: zwf (LCG60_06115).
D-Glucono-1,5-lactone 6-phosphate <=> 6-Phospho-D-gluconate. D-Glucono-1,5-lactone 6-phosphate + H2O <=> 6-Phospho-D-gluconate (R02035, EC 3.1.1.31). Catalysed by 6-phosphogluconolactonase: LCG60_06145.
6-Phospho-D-gluconate <=> D-Ribulose 5-phosphate. 6-Phospho-D-gluconate + NADP+ <=> D-Ribulose 5-phosphate + CO2 + NADPH + H+ (R01528, EC 1.1.1.44). Catalysed by 6-phosphogluconate dehydrogenase: gnd (LCG60_06125), gndA (LCG60_23950).
6-Phospho-D-gluconate <=> D-Ribulose 5-phosphate. 6-Phospho-D-gluconate + NAD+ <=> D-Ribulose 5-phosphate + CO2 + NADH + H+ (R10221, EC 1.1.1.343). Catalysed by 6-phosphogluconate dehydrogenase: gnd, gndA.
beta-D-Glucose 6-phosphate <=> D-Glucono-1,5-lactone 6-phosphate. beta-D-Glucose 6-phosphate + NAD+ <=> D-Glucono-1,5-lactone 6-phosphate + NADH + H+ (R10907, EC 1.1.1.363). Catalysed by glucose-6-phosphate 1-dehydrogenase: zwf.
alpha-D-Glucose 6-phosphate <=> beta-D-Fructose 6-phosphate (R02740, EC 5.3.1.9). Catalysed by glucose-6-phosphate isomerase: LCG60_17570.
alpha-D-Glucose 6-phosphate <=> D-Fructose 6-phosphate (R13199, EC 5.3.1.9). Catalysed by glucose-6-phosphate isomerase: LCG60_17570.
D-Glucose 1-phosphate <=> D-Glucose 6-phosphate (R08639, EC 5.4.2.2). Catalysed by phosphoglucomutase: LCG60_17715.
D-Glucose 6-phosphate <=> D-Glucose. ATP + D-Glucose <=> ADP + D-Glucose 6-phosphate (R00299, EC 2.7.1.2). Catalysed by glucokinase: glcK (LCG60_02420).
D-Gluconic acid <=> 6-Phospho-D-gluconate. ATP + D-Gluconic acid <=> ADP + 6-Phospho-D-gluconate (R01737, EC 2.7.1.12). Catalysed by gluconokinase: gntK (LCG60_06140), gntK (LCG60_23960).
D-Glucose 6-phosphate <=> D-Fructose 6-phosphate (R00771, EC 5.3.1.9). Catalysed by glucose-6-phosphate isomerase: LCG60_17570.
1D-myo-Inositol 3-phosphate <=> myo-Inositol. 1D-myo-Inositol 3-phosphate + H2O <=> myo-Inositol + Orthophosphate (R01187, EC 3.1.3.25). Catalysed by myo-inositol-1(or 4)-monophosphatase: LCG60_00895.
myo-Inositol <=> 2,4,6/3,5-Pentahydroxycyclohexanone. myo-Inositol + NAD+ <=> 2,4,6/3,5-Pentahydroxycyclohexanone + NADH + H+ (R01183, EC 1.1.1.18). Catalysed by myo-inositol 2-dehydrogenase / D-chiro-inositol 1-dehydrogenase: iolG (LCG60_10280).
Starch <=> D-Glucose 1-phosphate. Starch + Orthophosphate <=> Amylose + D-Glucose 1-phosphate (R02111, EC 2.4.1.1). Catalysed by glycogen phosphorylase: glgP (LCG60_05355); pullulanase: pulA (LCG60_04540), pulA (LCG60_09185).
Starch <=> Maltose + Dextrin. Starch <=> Dextrin + Maltose (R02112, EC 3.2.1.1, 3.2.1.133). Catalysed by alpha-amylase: amyS (LCG60_05520); cyclomaltodextrinase / maltogenic alpha-amylase / neopullulanase: LCG60_01180.
Maltodextrin <=> Maltose. Maltodextrin + H2O <=> Maltose (R11262, EC 3.2.1.1, 3.2.1.133). Catalysed by alpha-amylase: amyS; cyclomaltodextrinase / maltogenic alpha-amylase / neopullulanase: LCG60_01180.
L-Homoserine <=> O-Succinyl-L-homoserine. Succinyl-CoA + L-Homoserine <=> CoA + O-Succinyl-L-homoserine (R01777, EC 2.3.1.46). Catalysed by homoserine O-acetyltransferase/O-succinyltransferase: LCG60_04685; homoserine O-succinyltransferase/O-acetyltransferase: metA (LCG60_22360).
O-Succinyl-L-homoserine <=> Succinate + L-Cystathionine. O-Succinyl-L-homoserine + L-Cysteine <=> L-Cystathionine + Succinate (R03260, EC 2.5.1.48). Catalysed by cystathionine gamma-synthase: metI (LCG60_02385).
Succinate <=> Succinyl-CoA. ATP + Succinate + CoA <=> ADP + Orthophosphate + Succinyl-CoA (R00405, EC 6.2.1.5). Catalysed by succinyl-CoA synthetase alpha subunit: sucD (LCG60_00270); succinyl-CoA synthetase beta subunit: sucC (LCG60_00275).
Succinate <=> Fumarate. Quinone + Succinate <=> Hydroquinone + Fumarate (R02164, EC 1.3.5.1). Catalysed by succinate dehydrogenase flavoprotein subunit: sdhA (LCG60_03620); succinate dehydrogenase iron-sulfur subunit: sdhB (LCG60_03615); succinate dehydrogenase cytochrome b subunit: sdhC (LCG60_03625).
Succinate <=> Succinyl-CoA. Succinyl-CoA + Acetate <=> Acetyl-CoA + Succinate (R10343, EC 2.8.3.18). Catalysed by succinyl-CoA:acetate CoA-transferase: LCG60_13350.
L-Threonine <=> 2-Oxobutanoate. L-Threonine <=> 2-Oxobutanoate + Ammonia (R00996, EC 4.3.1.19). Catalysed by threonine dehydratase: tdcB, ilvA.
Penicillin <=> 6-Aminopenicillanate. Penicillin + H2O <=> Carboxylate + 6-Aminopenicillanate (R02170, EC 3.5.1.11). Catalysed by penicillin G amidase: LCG60_06650; penicillin V amidase: LCG60_24290.
Penicillin <=> Penicilloic acid. Penicillin + H2O <=> Penicilloic acid (R06363, EC 3.5.2.6). Catalysed by beta-lactamase class A: bla (LCG60_10300).
Fe-coproporphyrin III <=> Coproporphyrin III. Fe-coproporphyrin III + 2 H+ <=> Coproporphyrin III + Fe2+ (R11329, EC 4.99.1.9). Catalysed by protoporphyrin/coproporphyrin ferrochelatase: hemH.
Aminofructose 6-phosphate <=> Iminoerythrose 4-phosphate. Aminofructose 6-phosphate + D-Ribose 5-phosphate <=> Iminoerythrose 4-phosphate + Sedoheptulose 7-phosphate (R06590, EC 2.2.1.1). Catalysed by transketolase: tkt.
AMP <=> ADP. ATP + AMP <=> 2 ADP (R00127, EC 2.7.4.3). Catalysed by adenylate kinase: LCG60_26370.
IMP <=> 1-(5'-Phosphoribosyl)-5-formamido-4-imidazolecarboxamide. IMP + H2O <=> 1-(5'-Phosphoribosyl)-5-formamido-4-imidazolecarboxamide (R01127, EC 3.5.4.10). Catalysed by phosphoribosylaminoimidazolecarboxamide formyltransferase / IMP cyclohydrolase: purH (LCG60_22920).
IMP <=> Xanthosine 5'-phosphate. IMP + NAD+ + H2O <=> Xanthosine 5'-phosphate + NADH + H+ (R01130, EC 1.1.1.205). Catalysed by IMP dehydrogenase: guaB (LCG60_27320).
Xanthosine 5'-phosphate <=> Xanthine. Xanthosine 5'-phosphate + Diphosphate <=> Xanthine + 5-Phospho-alpha-D-ribose 1-diphosphate (R02142, EC 2.4.2.22, 2.4.2.8). Catalysed by hypoxanthine phosphoribosyltransferase: hpt (LCG60_05115), hpt (LCG60_26710); xanthine phosphoribosyltransferase: LCG60_21240.
Xanthosine 5'-phosphate <=> Xanthosine. Xanthosine 5'-phosphate + H2O <=> Xanthosine + Orthophosphate (R02719, EC 3.1.3.5). Catalysed by 5'-nucleotidase: LCG60_01620; 5'-nucleotidase / UDP-sugar diphosphatase: LCG60_07215.
Xanthosine <=> Xanthine. Xanthosine + H2O <=> Xanthine + D-Ribose (R02143, EC 3.2.2.1). Catalysed by purine nucleosidase: LCG60_08425, LCG60_18590, LCG60_19915.
Xanthosine <=> Xanthine. Xanthosine + Orthophosphate <=> Xanthine + alpha-D-Ribose 1-phosphate (R02297, EC 2.4.2.1). Catalysed by purine-nucleoside phosphorylase: LCG60_01550; purine-nucleoside phosphorylase: deoD (LCG60_21765).
L-Asparagine <=> L-Aspartate. ATP + L-Aspartate + Ammonia <=> AMP + Diphosphate + L-Asparagine (R00483, EC 6.3.1.1). Catalysed by aspartate--ammonia ligase: asnA (LCG60_13575).
L-Asparagine <=> L-Aspartate. L-Asparagine + H2O <=> L-Aspartate + Ammonia (R00485, EC 3.5.1.1). Catalysed by L-asparaginase: ansA (LCG60_07295), ansA (LCG60_21605).
Sulfate <=> Adenylyl sulfate. ATP + Sulfate <=> Diphosphate + Adenylyl sulfate (R00529, EC 2.7.7.4). Catalysed by sulfate adenylyltransferase: sat (LCG60_21960).
L-Asparagine <=> L-Aspartate. ATP + L-Aspartate + L-Glutamine + H2O <=> AMP + Diphosphate + L-Asparagine + L-Glutamate (R00578, EC 6.3.5.4). Catalysed by asparagine synthase (glutamine-hydrolysing): asnB (LCG60_11425), asnB (LCG60_13795), asnB (LCG60_15535).
N-Acetylornithine <=> L-Ornithine. N-Acetylornithine + H2O <=> Acetate + L-Ornithine (R00669, EC 3.5.1.16). Catalysed by acetylornithine deacetylase: LCG60_11210.
(S)-Lactate <=> Pyruvate. (S)-Lactate + NAD+ <=> Pyruvate + NADH + H+ (R00703, EC 1.1.1.27). Catalysed by L-lactate dehydrogenase: LCG60_05385, LCG60_13020.
Ethanol <=> Acetaldehyde. Ethanol + NAD+ <=> Acetaldehyde + NADH + H+ (R00754, EC 1.1.1.1). Catalysed by S-(hydroxymethyl)glutathione dehydrogenase / alcohol dehydrogenase: LCG60_07310; acetaldehyde dehydrogenase / alcohol dehydrogenase: adhE (LCG60_02940); alcohol dehydrogenase, propanol-preferring: adhP (LCG60_11345).
5-Phosphoribosylamine <=> 5-Phospho-alpha-D-ribose 1-diphosphate. 5-Phosphoribosylamine + Diphosphate + L-Glutamate <=> L-Glutamine + 5-Phospho-alpha-D-ribose 1-diphosphate + H2O (R01072, EC 2.4.2.14). Catalysed by amidophosphoribosyltransferase: purF (LCG60_22905).
L-Leucine <=> 4-Methyl-2-oxopentanoate. L-Leucine + H2O + NAD+ <=> 4-Methyl-2-oxopentanoate + Ammonia + NADH + H+ (R01088, EC 1.4.1.9). Catalysed by leucine dehydrogenase: LCG60_01930.
L-Leucine <=> 4-Methyl-2-oxopentanoate. L-Leucine + 2-Oxoglutarate <=> 4-Methyl-2-oxopentanoate + L-Glutamate (R01090, EC 2.6.1.42). Catalysed by branched-chain amino acid aminotransferase: ilvE.
Butanoyl-CoA <=> Crotonoyl-CoA. Butanoyl-CoA + FAD <=> FADH2 + Crotonoyl-CoA (R01175, EC 1.3.8.1). Catalysed by butyryl-CoA dehydrogenase: acdA (LCG60_24925).
beta-D-Glucose <=> beta-D-Glucose 6-phosphate. ATP + beta-D-Glucose <=> ADP + beta-D-Glucose 6-phosphate (R01600, EC 2.7.1.2). Catalysed by glucokinase: glcK.
Apo-[acyl-carrier protein] <=> Acyl-carrier protein. CoA + Apo-[acyl-carrier protein] <=> Adenosine 3',5'-bisphosphate + Acyl-carrier protein (R01625, EC 2.7.8.7). Catalysed by holo-[acyl-carrier protein] synthase: acpS (LCG60_23530).
alpha-D-Glucose <=> alpha-D-Glucose 6-phosphate. ATP + alpha-D-Glucose <=> ADP + alpha-D-Glucose 6-phosphate (R01786, EC 2.7.1.2). Catalysed by glucokinase: glcK.
N-Acetylornithine <=> N-Acetyl-L-glutamate 5-semialdehyde. N-Acetylornithine + 2-Oxoglutarate <=> N-Acetyl-L-glutamate 5-semialdehyde + L-Glutamate (R02283, EC 2.6.1.11). Catalysed by acetylornithine/N-succinyldiaminopimelate aminotransferase: LCG60_01760, LCG60_07775.
N6-Acetyl-LL-2,6-diaminoheptanedioate <=> LL-2,6-Diaminoheptanedioate. N6-Acetyl-LL-2,6-diaminoheptanedioate + H2O <=> Acetate + LL-2,6-Diaminoheptanedioate (R02733, EC 3.5.1.47). Catalysed by N-acetyldiaminopimelate deacetylase: LCG60_01010.
(R,R)-Butane-2,3-diol <=> (R)-Acetoin. (R,R)-Butane-2,3-diol + NAD+ <=> (R)-Acetoin + NADH + H+ (R02946, EC 1.1.1.4). Catalysed by (R,R)-butanediol dehydrogenase / meso-butanediol dehydrogenase / diacetyl reductase: bdhA (LCG60_20405).
(S)-3-Hydroxybutanoyl-CoA <=> Crotonoyl-CoA. (S)-3-Hydroxybutanoyl-CoA <=> Crotonoyl-CoA + H2O (R03026, EC 4.2.1.150). Catalysed by short-chain-enoyl-CoA hydratase: LCG60_10005.
(S)-2-Methylbutanoyl-CoA <=> 2-Methylbut-2-enoyl-CoA. (S)-2-Methylbutanoyl-CoA + Acceptor <=> 2-Methylbut-2-enoyl-CoA + Reduced acceptor (R03172, EC 1.3.8.1). Catalysed by butyryl-CoA dehydrogenase: acdA.
Links (S)-2-Methylbutanoyl-CoA and CoA. (S)-2-Methylbutanoyl-CoA + Enzyme N6-(dihydrolipoyl)lysine <=> CoA + [Dihydrolipoyllysine-residue (2-methylpropanoyl)transferase] S-(2-methylbutanoyl)dihydrolipoyllysine (R03174, EC 2.3.1.168). Catalysed by 2-oxoisovalerate dehydrogenase E2 component (dihydrolipoyl transacylase): LCG60_01905.
5-Phosphoribosylamine <=> 5'-Phosphoribosylglycinamide. ATP + 5-Phosphoribosylamine + Glycine <=> ADP + Orthophosphate + 5'-Phosphoribosylglycinamide (R04144, EC 6.3.4.13). Catalysed by phosphoribosylamine---glycine ligase: purD (LCG60_22925).
5'-Phosphoribosylglycinamide <=> 5'-Phosphoribosyl-N-formylglycinamide. 10-Formyltetrahydrofolate + 5'-Phosphoribosylglycinamide <=> Tetrahydrofolate + 5'-Phosphoribosyl-N-formylglycinamide (R04325, EC 2.1.2.2). Catalysed by phosphoribosylglycinamide formyltransferase 1: purN (LCG60_22915).
5'-Phosphoribosyl-N-formylglycinamide <=> 2-(Formamido)-N1-(5'-phosphoribosyl)acetamidine. ATP + 5'-Phosphoribosyl-N-formylglycinamide + L-Glutamine + H2O <=> ADP + Orthophosphate + 2-(Formamido)-N1-(5'-phosphoribosyl)acetamidine + L-Glutamate (R04463, EC 6.3.5.3). Catalysed by phosphoribosylformylglycinamidine synthase subunit PurS: purS (LCG60_22890); phosphoribosylformylglycinamidine synthase subunit PurQ / glutaminase: purQ; phosphoribosylformylglycinamidine synthase subunit PurL: purL (LCG60_22900).
2-(Formamido)-N1-(5'-phosphoribosyl)acetamidine <=> Aminoimidazole ribotide. ATP + 2-(Formamido)-N1-(5'-phosphoribosyl)acetamidine <=> ADP + Orthophosphate + Aminoimidazole ribotide (R04208, EC 6.3.3.1). Catalysed by phosphoribosylformylglycinamidine cyclo-ligase: purM (LCG60_22910).
Aminoimidazole ribotide <=> 5-Carboxyamino-1-(5-phospho-D-ribosyl)imidazole. ATP + Aminoimidazole ribotide + HCO3- <=> ADP + Orthophosphate + 5-Carboxyamino-1-(5-phospho-D-ribosyl)imidazole (R07404, EC 6.3.4.18). Catalysed by 5-(carboxyamino)imidazole ribonucleotide synthase: purK (LCG60_22875).
5-Carboxyamino-1-(5-phospho-D-ribosyl)imidazole <=> 1-(5-Phospho-D-ribosyl)-5-amino-4-imidazolecarboxylate (R07405, EC 5.4.99.18). Catalysed by 5-(carboxyamino)imidazole ribonucleotide mutase: purE (LCG60_22870).
1-(5-Phospho-D-ribosyl)-5-amino-4-imidazolecarboxylate <=> 1-(5'-Phosphoribosyl)-5-amino-4-(N-succinocarboxamide)-imidazole. ATP + 1-(5-Phospho-D-ribosyl)-5-amino-4-imidazolecarboxylate + L-Aspartate <=> ADP + Orthophosphate + 1-(5'-Phosphoribosyl)-5-amino-4-(N-succinocarboxamide)-imidazole (R04591, EC 6.3.2.6). Catalysed by phosphoribosylaminoimidazole-succinocarboxamide synthase: purC (LCG60_22885).
1-(5'-Phosphoribosyl)-5-amino-4-(N-succinocarboxamide)-imidazole <=> 1-(5'-Phosphoribosyl)-5-amino-4-imidazolecarboxamide. 1-(5'-Phosphoribosyl)-5-amino-4-(N-succinocarboxamide)-imidazole <=> Fumarate + 1-(5'-Phosphoribosyl)-5-amino-4-imidazolecarboxamide (R04559, EC 4.3.2.2). Catalysed by adenylosuccinate lyase: purB (LCG60_22880).
1-(5'-Phosphoribosyl)-5-amino-4-imidazolecarboxamide <=> 1-(5'-Phosphoribosyl)-5-formamido-4-imidazolecarboxamide. 10-Formyltetrahydrofolate + 1-(5'-Phosphoribosyl)-5-amino-4-imidazolecarboxamide <=> Tetrahydrofolate + 1-(5'-Phosphoribosyl)-5-formamido-4-imidazolecarboxamide (R04560, EC 2.1.2.3). Catalysed by phosphoribosylaminoimidazolecarboxamide formyltransferase / IMP cyclohydrolase: purH.
N6-Acetyl-LL-2,6-diaminoheptanedioate <=> N-Acetyl-L-2-amino-6-oxopimelate. N6-Acetyl-LL-2,6-diaminoheptanedioate + 2-Oxoglutarate <=> N-Acetyl-L-2-amino-6-oxopimelate + L-Glutamate (R04467, EC 2.6.1.-). Catalysed by aminotransferase: LCG60_01155.
2-Octaprenyl-6-methoxy-1,4-benzoquinone <=> 2-Octaprenyl-3-methyl-6-methoxy-1,4-benzoquinone. 2-Octaprenyl-6-methoxy-1,4-benzoquinone + S-Adenosyl-L-methionine <=> 2-Octaprenyl-3-methyl-6-methoxy-1,4-benzoquinone + S-Adenosyl-L-homocysteine (R04990). Catalysed by demethylmenaquinone methyltransferase / 2-methoxy-6-polyprenyl-1,4-benzoquinol methylase: menG, LCG60_30525.
meso-2,3-Butanediol <=> (S)-Acetoin. meso-2,3-Butanediol + NAD+ <=> (S)-Acetoin + NADH + H+ (R10504, EC 1.1.1.-). Catalysed by (R,R)-butanediol dehydrogenase / meso-butanediol dehydrogenase / diacetyl reductase: bdhA.
Links Sinigrin and Sinigrin-6-phosphate. Sinigrin + Protein N(pi)-phospho-L-histidine <=> Sinigrin-6-phosphate + Protein histidine (R13791, EC 2.7.1.-). Catalysed by beta-glucoside PTS system EIICBA component: LCG60_16490.
UDP-glucose <=> D-Glucose 1-phosphate. UTP + D-Glucose 1-phosphate <=> Diphosphate + UDP-glucose (R00289, EC 2.7.7.9). Catalysed by UTP--glucose-1-phosphate uridylyltransferase: galU (LCG60_17710).
Sucrose <=> D-Fructose. Sucrose + H2O <=> D-Fructose + D-Glucose (R00801, EC 3.2.1.20). Catalysed by alpha-glucosidase: LCG60_23290.
(S)-3-Methyl-2-oxopentanoic acid + Enzyme N6-(lipoyl)lysine <=> [Dihydrolipoyllysine-residue (2-methylpropanoyl)transferase] S-(2-methylbutanoyl)dihydrolipoyllysine + CO2 (R04225, EC 1.2.4.4). Catalysed by 2-oxoisovalerate dehydrogenase E1 component subunit alpha: bfmBAA (LCG60_01915); 2-oxoisovalerate dehydrogenase E1 component subunit beta: bfmBAB (LCG60_01910).
Enzyme N6-(dihydrolipoyl)lysine + NAD+ <=> Enzyme N6-(lipoyl)lysine + NADH + H+ (R07618, EC 1.8.1.4). Catalysed by dihydrolipoyl dehydrogenase: lpdA.
Sinigrin-6-phosphate + H2O <=> Allyl isothiocyanate + Sulfate + D-Glucose 6-phosphate (R13792, EC 3.2.1.86). Catalysed by 6-phospho-beta-glucosidase: ascB (LCG60_16485).

Other genes on the map:
LCG60_22535: nitric oxide synthase oxygenase [K00491; EC 1.14.14.47]
plsX (LCG60_00360): (GenBank) phosphate acyltransferase PlsX [K03621; EC 2.3.1.274]
asbD (LCG60_12710): (GenBank) petrobactin biosynthesis protein AsbD [K24111]

Modules complete in this genome:
Lysine biosynthesis, DAP aminotransferase pathway, aspartate => lysine (M00527)
Valine/isoleucine biosynthesis, pyruvate => valine / 2-oxobutanoate => isoleucine (M00019)
Cysteine biosynthesis, serine => cysteine (M00021)
Shikimate pathway, phosphoenolpyruvate + erythrose-4P => chorismate (M00022)
Tryptophan biosynthesis, chorismate => tryptophan (M00023)
Riboflavin biosynthesis, plants and bacteria, GTP => riboflavin/FMN/FAD (M00125)
C10-C20 isoprenoid biosynthesis, bacteria (M00364)
Histidine biosynthesis, PRPP => histidine (M00026)
Glyoxylate cycle (M00012)
Menaquinone biosynthesis, chorismate (+ polyprenyl-PP) => menaquinol (M00116)
Pantothenate biosynthesis, valine/L-aspartate => pantothenate (M00119)
Threonine biosynthesis, aspartate => homoserine => threonine (M00018)
C5 isoprenoid biosynthesis, non-mevalonate pathway (M00096)
Leucine biosynthesis, 2-oxoisovalerate => 2-oxoisocaproate (M00432)
Siroheme biosynthesis, glutamyl-tRNA => siroheme (M00846)
dTDP-L-Rha biosynthesis, Glc-1P => dTDP-L-Rha (M00793)
Petrobactin biosynthesis, spermidine => petrobactin (M01060)
